bg11-EX_photon_e:478.046-control_6h_30Context_Model (extrevaro/e-merlin): Histidine metabolism
Organism: an organism or community that the file does not name
11 reactions and 13 genes.
The model file names no subsystems; reactions are grouped by the subsystem or pathway that their identifiers have in BiGG, VMH, KEGG or MetaCyc, so a group may be only a fragment of its pathway.

1. Imidazole acetaldeyde dehydrogenase (IMACTD), EC 1.2.1.3
   H2O + NAD+ + Imidazole-4-acetaldehyde => 2 H+ + NADH + Imidazole-4-acetate  (cytosol)
   Genes: SGL_RS15360

2. Phosphoribosylpyrophosphate synthetase (PRPPS), EC 2.7.6.1
   ATP C10H12N5O13P3 + Alpha-D-Ribose 5-phosphate <=> H+ + 5-Phospho-alpha-D-ribose 1-diphosphate + AMP C10H12N5O7P  (cytosol)
   Genes: SGL_RS15555

3. ATP phosphoribosyltransferase (ATPPRT), EC 2.4.2.17
   ATP C10H12N5O13P3 + 5-Phospho-alpha-D-ribose 1-diphosphate => Diphosphate + 1-(5-Phosphoribosyl)-ATP  (cytosol)
   Genes: SGL_RS16845 and SGL_RS17420

4. Phosphoribosyl-ATP pyrophosphatase (PRATPP), EC 3.6.1.31
   H2O + 1-(5-Phosphoribosyl)-ATP => H+ + Diphosphate + 1-(5-Phosphoribosyl)-AMP  (cytosol)
   Genes: SGL_RS18375

5. Phosphoribosyl-AMP cyclohydrolase (PRAMPC), EC 3.5.4.19
   H2O + 1-(5-Phosphoribosyl)-AMP => 1-(5-Phosphoribosyl)-5-[(5-phosphoribosylamino)methylideneamino]imidazole-4-carboxamide  (cytosol)
   Genes: SGL_RS18375

6. 1-(5-phosphoribosyl)-5-[(5-phosphoribosylamino)methylideneamino)imidazole-4-carboxamide isomerase (PRMICI), EC 5.3.1.16
   1-(5-Phosphoribosyl)-5-[(5-phosphoribosylamino)methylideneamino]imidazole-4-carboxamide => 5-[(5-phospho-1-deoxyribulos-1-ylamino)methylideneamino]-1-(5-phosphoribosyl)imidazole-4-carboxamide  (cytosol)
   Genes: SGL_RS17225

7. Imidazole-glycerol-3-phosphate synthase (IG3PS), EC 2.4.2.-, 4.1.3.-, 4.3.2.
   L-Glutamine + 5-[(5-phospho-1-deoxyribulos-1-ylamino)methylideneamino]-1-(5-phosphoribosyl)imidazole-4-carboxamide => H+ + 5-Amino-1-(5-Phospho-D-ribosyl)imidazole-4-carboxamide + L-Glutamate + D-erythro-1-(Imidazol-4-yl)glycerol 3-phosphate  (cytosol)
   Genes: SGL_RS10250 or SGL_RS15330

8. Imidazoleglycerol-phosphate dehydratase (IGPDH), EC 4.2.1.19
   D-erythro-1-(Imidazol-4-yl)glycerol 3-phosphate => H2O + 3-(Imidazol-4-yl)-2-oxopropyl phosphate  (cytosol)
   Genes: SGL_RS15395

9. Histidinol-phosphate transaminase (HSTPT), EC 2.6.1.9
   L-Glutamate + 3-(Imidazol-4-yl)-2-oxopropyl phosphate => 2-Oxoglutarate + L-Histidinol phosphate  (cytosol)
   Genes: SGL_RS08515

10. Histidinol-phosphatase (HISTP), EC 3.1.3.15
   H2O + L-Histidinol phosphate => Phosphate + L-Histidinol  (cytosol)
   Genes: SGL_RS15280

11. Histidinol dehydrogenase (HISTD), EC 1.1.1.23
   H2O + 2 NAD+ + L-Histidinol => 3 H+ + 2 NADH + L-Histidine  (cytosol)
   Genes: SGL_RS03870 or SGL_RS04465

Genes: SGL_RS16845, SGL_RS17420, SGL_RS15280, SGL_RS15360, SGL_RS03870, SGL_RS04465, SGL_RS08515, SGL_RS15395, SGL_RS10250, SGL_RS15330, SGL_RS18375, SGL_RS17225, SGL_RS15555